One subsystem of EMBL GEMs Dakarella massiliensis ND3, a genome-scale metabolic model of Dakarella massiliensis ND3: 3 reactions and 3 genes.
The model file names no subsystems; reactions are grouped by the subsystem or pathway that their identifiers have in BiGG, VMH, KEGG or MetaCyc, so a group may be only a fragment of its pathway.

- Dihydroxyacetone phosphate => Methylglyoxal + Phosphate in the cytosol. Methylglyoxal synthase (EC 4.2.3.3), spontaneous (no gene).
- Reduced glutathione + Methylglyoxal => (R)-S-Lactoylglutathione in the cytosol. Lactoylglutathione lyase (EC 4.4.1.5), encoded by WP_022443063.1.
- H2O + (R)-S-Lactoylglutathione => Reduced glutathione + H+ + D-Lactate in the cytosol. Hydroxyacylglutathione hydrolase (EC 3.1.2.6), encoded by WP_022443870.1 or WP_082164490.1.

Genes: WP_022443870.1, WP_082164490.1, WP_022443063.1

Subsystem: Methylglyoxal Metabolism